Path2Models BMID000000140560: Streptomycin biosynthesis
Organism: Geobacillus thermoleovorans CCB_US3_UF5
4 reactions and 5 genes.
The model assigns no subsystems; reactions are grouped by the KEGG pathway of their KEGG reaction, so a group may be only a fragment of its pathway. Arrows are two-way because the pipeline did not curate directions.

reaction | equation | compartment | EC | gene rule | PMID
MNXR2720_i: ATP:D-glucose 6-phosphotransferase | H(+) + beta-D-glucose 6-phosphate(2-) + ADP <=> ATP + D-glucopyranose | intracellular | 2.7.1.1, 2.7.1.2 | GTCCBUS3UF5_27560 | -
MNXR53829_i: alpha-D-Glucose 1-phosphate 1,6-phosphomutase | beta-D-glucose 6-phosphate(2-) <=> alpha-D-glucose 1-phosphate(2-) | intracellular | 5.4.2.2, 5.4.2.5 | GTCCBUS3UF5_4640 or GTCCBUS3UF5_6280 | -
MNXR60386_i: 1D-myo-inositol-3-phosphate lyase (isomerizing) | beta-D-glucose 6-phosphate(2-) <=> 1D-myo-inositol 3-phosphate(2-) | intracellular | 5.5.1.4 | - | -
MNXR3546_i: 1D-myo-Inositol 3-phosphate phosphohydrolase | H2O + 1D-myo-inositol 3-phosphate(2-) <=> myo-inositol + phosphate | intracellular | 3.1.3.25 | GTCCBUS3UF5_12470 or MetaCyc_GJY8_1302_MONOMER | -